Carbohydrates and related molecules in an organism or community that the file does not name
Subsystem of SRR9275262.asm1 (Gibbons-Lab/2021_microbiome_course_data), a genome-scale metabolic model of an organism or community that the file does not name. It holds 9 reactions and 6 genes.
The model file names no subsystems; reactions are grouped by the subsystem or pathway that their identifiers have in BiGG, VMH, KEGG or MetaCyc, so a group may be only a fragment of its pathway.

reaction | equation | compartment | EC | gene rule | PMID
Aldehyde dehydrogenase  propanal  NAD | H2O + NAD+ + Propanal -> 2 H+ + NADH + Propionate (n-C3:0) | cytosol | - | k141_143_117 | -
Aldehyde dehydrogenase  aminoacetaldehyde  NAD | Aminoacetaldehyde C2H5NO + H2O + NAD+ -> Glycine + 2 H+ + NADH | cytosol | - | k141_143_117 | -
Aldehyde dehydrogenase  hexanal  NAD | H2O + Hexanal + NAD+ -> 2 H+ + Hexanoate (n-C6:0) + NADH | cytosol | 1.2.1.3, 1.2.1.36, 1.2.1.48, 1.2.1.5 | k141_143_117 | -
Galactarate dehydratase | D Galactarate -> 5 Dehydro 4 deoxy D glucarate + H2O | cytosol | 4.2.1.42 | k141_40_101 | -
5 dehydro 4 deoxyglucarate dehydratase | 5 Dehydro 4 deoxy D glucarate + H+ -> 2 5 Dioxopentanoate + CO2 + H2O | cytosol | - | - | -
Inositol catabolic reactions  lumped | 2-Inosose + ATP -> ADP + Dihydroxyacetone phosphate + 2 H+ + Malonate semialdehyde | cytosol | - | k141_44_55 | -
Alpha N arabinofuranosidase | Alpha L Arabinan + 3 H2O -> 3 L-Arabinose | extracellular space | - | k141_25_66 | -
B phosphoglucomutase | Beta D glucose 6 phosphate <-> Beta D Glucose 1 phosphate | cytosol | 5.4.2.6 | k141_25_12 | -
Succinate dehydrogenase | FADH2 [cytosol] + 2 H+ [extracellular space] + Menaquinone 7 [cytosol] -> FAD [cytosol] + 2 H+ [cytosol] + Menaquinol 7 [cytosol] | several | - | k141_36_57 | -